A KEGG organism pathway
Organism: Wolbachia endosymbiont of Drosophila melanogaster (Prokaryotes > Bacteria > Alphaproteobacteria > Wolbachia)
Derived from the reference map by orthology, which does not show that the pathway is active here.

## Reactions
- L-Aspartate => 4-Phospho-L-aspartate. ATP + L-Aspartate <=> ADP + 4-Phospho-L-aspartate (R00480, EC 2.7.2.4). Catalysed by aspartate kinase: lysC (WD_0960).
- 4-Phospho-L-aspartate => L-Aspartate 4-semialdehyde. L-Aspartate 4-semialdehyde + Orthophosphate + NADP+ <=> 4-Phospho-L-aspartate + NADPH + H+ (R02291, EC 1.2.1.11). Catalysed by aspartate-semialdehyde dehydrogenase: asd (WD_0954).
- Glycine <=> L-Serine. 5,10-Methylenetetrahydrofolate + Glycine + H2O <=> Tetrahydrofolate + L-Serine (R00945, EC 2.1.2.1). Catalysed by glycine hydroxymethyltransferase: glyA (WD_1035).
- Dihydrolipoylprotein => Lipoylprotein. Dihydrolipoylprotein + NAD+ <=> Lipoylprotein + NADH + H+ (R03815, EC 1.8.1.4). Catalysed by dihydrolipoyl dehydrogenase: lpdA (WD_0325), lpdA (WD_0751).
- L-Threonine <=> Glycine. L-Threonine <=> Glycine + Acetaldehyde (R00751, EC 4.1.2.48). Catalysed by threonine aldolase: WD_0617, WD_0618.
- Glycine => 5-Aminolevulinate. Succinyl-CoA + Glycine <=> 5-Aminolevulinate + CoA + CO2 (R00830, EC 2.3.1.37). Catalysed by 5-aminolevulinate synthase: hemA (WD_1279).
- Glycine <=> L-Allothreonine. L-Allothreonine <=> Glycine + Acetaldehyde (R06171, EC 4.1.2.48). Catalysed by threonine aldolase: WD_0617, WD_0618.
- L-Serine => Phosphatidylserine. CDP-diacylglycerol + L-Serine <=> CMP + Phosphatidylserine (R01800, EC 2.7.8.8). Catalysed by CDP-diacylglycerol---serine O-phosphatidyltransferase: WD_1048.
- 2-Phospho-D-glycerate <=> 3-Phospho-D-glycerate (R01518, EC 5.4.2.12). Catalysed by 2,3-bisphosphoglycerate-independent phosphoglycerate mutase: pgm (WD_0868).

Name of this pathway: Glycine, serine and threonine metabolism - Wolbachia endosymbiont of Drosophila melanogaster
KEGG pathway wol00260
Class: Metabolism > Amino acid metabolism
